AGORA2 Bacillus atrophaeus Detrick 2: Glycerophospholipid metabolism (part 2 of 2)
Organism: Bacillus atrophaeus Detrick 2
198 reactions and 78 genes.

- Glycerol 3-phosphate + H+ + fa1coa,Iso-C14:0 CoA Isotetradecanoyl-CoA => 1-isotetradecanoyl-sn-glycerol 3-phosphate (12-methyl-tridecanoyl, iso-C14) + CoA in the cytosol. isotetradecanoyl-glycerol-3-phosphate O-acyltransferase (EC 2.3.1.15), encoded by plsY [WP_010788825.1] or (BATRDET2_RS12370 and BATRDET2_RS15015).
- 1-isotetradecanoyl-sn-glycerol 3-phosphate (12-methyl-tridecanoyl, iso-C14) + fa1coa,Iso-C14:0 CoA Isotetradecanoyl-CoA => CoA + H+ + 1,2-diisotetradecanoyl-sn-glycerol 3-phosphate (12-methyl-tridecanoyl, iso-C14) in the cytosol. isotetradecanoyl-1-acylglycerol-3-phosphate O-acyltransferase (EC 2.3.1.51), encoded by BATRDET2_RS11040 or AAHT65_RS12060 [WP_003327800.1].
- CTP + H+ + 1,2-diisotetradecanoyl-sn-glycerol 3-phosphate (12-methyl-tridecanoyl, iso-C14) => CDP-1,2-diisotetradecanoylglycerol (12-methyl-tridecanoyl, iso-C14) + Diphosphate in the cytosol. isotetradecanoyl-phosphatidate cytidylyltransferase (EC 2.7.7.41), encoded by BATRDET2_RS15340 or WP_003328909.1.
- CDP-1,2-diisotetradecanoylglycerol (12-methyl-tridecanoyl, iso-C14) + Glycerol 3-phosphate => CMP + H+ + Phosphatidylglycerophosphate (12-methyltridecanoyl, iso-C14) in the cytosol. isotetradecanoyl-CDPdiacylglycerolsn-glycerol-3-phosphate 3-phosphatidyltransferase (EC 2.7.8.5), encoded by pgsA [WP_003328870.1] or BATRDET2_RS15525.
- H2O + Phosphatidylglycerophosphate (12-methyltridecanoyl, iso-C14) => Phosphatidylglycerol (12-methyltridecanoyl, iso-C14) + phosphate in the cytosol. isotetradecanoyl-Phosphatidylglycerophosphate phosphohydrolase (EC 3.1.3.27), encoded by WP_003325703.1 or AAHT65_RS01945 [WP_003327092.1].
- CDP-1,2-diisotetradecanoylglycerol (12-methyl-tridecanoyl, iso-C14) + L-serine => CMP + H+ + Phosphatidylserine (12-methyl-tridecanoyl, iso-C14) in the cytosol. isotetradecanoyl-CDPdiacylglycerol-serine O-phosphatidyltransferase (EC 2.7.8.8), encoded by pssA [WP_003327934.1] or BATRDET2_RS11335.
- H+ + Phosphatidylserine (12-methyl-tridecanoyl, iso-C14) => CO2 + Phosphatidylethanolamine (12-methyl-tridecanoyl, iso-C14) in the cytosol. isotetradecanoyl-phosphatidylserine decarboxylase (EC 4.1.1.65), encoded by WP_003327937.1 or BATRDET2_RS11345.
- Glycerol 3-phosphate + H+ + fa3coa,Iso-C15:0 CoA Isopentadecanoyl-CoA => 1-isopentadecanoyl-sn-glycerol 3-phosphate (13-methyl-tetradecanoyl, iso-C15) + CoA in the cytosol. isopentadecanoyl-glycerol-3-phosphate O-acyltransferase (EC 2.3.1.15), encoded by plsY [WP_010788825.1] or (BATRDET2_RS12370 and BATRDET2_RS15015).
- 1-isopentadecanoyl-sn-glycerol 3-phosphate (13-methyl-tetradecanoyl, iso-C15) + fa3coa,Iso-C15:0 CoA Isopentadecanoyl-CoA => CoA + H+ + 1,2-diisopentadecanoyl-sn-glycerol 3-phosphate (13-methyl-tetradecanoyl, iso-C15) in the cytosol. isopentadecanoyl-1-acylglycerol-3-phosphate O-acyltransferase (EC 2.3.1.51), encoded by AAHT65_RS12060 [WP_003327800.1] or BATRDET2_RS11040.
- CTP + H+ + 1,2-diisopentadecanoyl-sn-glycerol 3-phosphate (13-methyl-tetradecanoyl, iso-C15) => CDP-1,2-diisopentadecanoylglycerol (13-methyl-tetradecanoyl, iso-C15) + Diphosphate in the cytosol. isopentadecanoyl-phosphatidate cytidylyltransferase (EC 2.7.7.41), encoded by WP_003328909.1 or BATRDET2_RS15340.
- CDP-1,2-diisopentadecanoylglycerol (13-methyl-tetradecanoyl, iso-C15) + Glycerol 3-phosphate => CMP + H+ + Phosphatidylglycerophosphate (13-methyltetradecanoyl, iso-C15) in the cytosol. isopentadecanoyl-CDPdiacylglycerolsn-glycerol-3-phosphate 3-phosphatidyltransferase (EC 2.7.8.5), encoded by BATRDET2_RS15525 or pgsA [WP_003328870.1].
- H2O + Phosphatidylglycerophosphate (13-methyltetradecanoyl, iso-C15) => Phosphatidylglycerol (13-methyltetradecanoyl, iso-C15) + phosphate in the cytosol. isopentadecanoyl-Phosphatidylglycerophosphate phosphohydrolase (EC 3.1.3.27), encoded by AAHT65_RS01945 [WP_003327092.1] or WP_003325703.1.
- CDP-1,2-diisopentadecanoylglycerol (13-methyl-tetradecanoyl, iso-C15) + L-serine => CMP + H+ + Phosphatidylserine (13-methyl-tetradecanoyl, iso-C15) in the cytosol. isopentadecanoyl-CDPdiacylglycerol-serine O-phosphatidyltransferase (EC 2.7.8.8), encoded by BATRDET2_RS11335 or pssA [WP_003327934.1].
- H+ + Phosphatidylserine (13-methyl-tetradecanoyl, iso-C15) => CO2 + Phosphatidylethanolamine (13-methyl-tetradecanoyl, iso-C15) in the cytosol. isopentadecanoyl-phosphatidylserine decarboxylase (EC 4.1.1.65), encoded by BATRDET2_RS11345 or WP_003327937.1.
- Glycerol 3-phosphate + H+ + fa6coa,Iso-C16:0 CoA Isohexadecanoyl-CoA => 1-isohexadecanoyl-sn-glycerol 3-phosphate (14-methyl-pentadecanoyl, iso-C16) + CoA in the cytosol. isohexadecanoyl-glycerol-3-phosphate O-acyltransferase (EC 2.3.1.15), encoded by plsY [WP_010788825.1] or (BATRDET2_RS15015 and BATRDET2_RS12370).
- 1-isohexadecanoyl-sn-glycerol 3-phosphate (14-methyl-pentadecanoyl, iso-C16) + fa6coa,Iso-C16:0 CoA Isohexadecanoyl-CoA => CoA + H+ + 1,2-diisohexadecanoyl-sn-glycerol 3-phosphate (14-methyl-pentadecanoyl, iso-C16) in the cytosol. isohexadecanoyl-1-acylglycerol-3-phosphate O-acyltransferase (EC 2.3.1.51), encoded by BATRDET2_RS11040 or AAHT65_RS12060 [WP_003327800.1].
- CTP + H+ + 1,2-diisohexadecanoyl-sn-glycerol 3-phosphate (14-methyl-pentadecanoyl, iso-C16) => CDP-1,2-diisohexadecanoylglycerol (14-methyl-pentadecanoyl, iso-C16) + Diphosphate in the cytosol. isohexadecanoyl-phosphatidate cytidylyltransferase (EC 2.7.7.41), encoded by BATRDET2_RS15340 or WP_003328909.1.
- CDP-1,2-diisohexadecanoylglycerol (14-methyl-pentadecanoyl, iso-C16) + Glycerol 3-phosphate => CMP + H+ + Phosphatidylglycerophosphate (14-methylpentadecanoyl, iso-C16) in the cytosol. isohexadecanoyl-CDPdiacylglycerolsn-glycerol-3-phosphate 3-phosphatidyltransferase (EC 2.7.8.5), encoded by pgsA [WP_003328870.1] or BATRDET2_RS15525.
- H2O + Phosphatidylglycerophosphate (14-methylpentadecanoyl, iso-C16) => Phosphatidylglycerol (14-methylpentadecanoyl, iso-C16) + phosphate in the cytosol. isohexadecanoyl-Phosphatidylglycerophosphate phosphohydrolase (EC 3.1.3.27), encoded by AAHT65_RS01945 [WP_003327092.1] or WP_003325703.1.
- CDP-1,2-diisohexadecanoylglycerol (14-methyl-pentadecanoyl, iso-C16) + L-serine => CMP + H+ + Phosphatidylserine (14-methyl-pentadecanoyl, iso-C16) in the cytosol. isohexadecanoyl-CDPdiacylglycerol-serine O-phosphatidyltransferase (EC 2.7.8.8), encoded by pssA [WP_003327934.1] or BATRDET2_RS11335.
- H+ + Phosphatidylserine (14-methyl-pentadecanoyl, iso-C16) => CO2 + Phosphatidylethanolamine (14-methyl-pentadecanoyl, iso-C16) in the cytosol. isohexadecanoyl-phosphatidylserine decarboxylase (EC 4.1.1.65), encoded by BATRDET2_RS11345 or WP_003327937.1.
- Glycerol 3-phosphate + fa11coa, Iso-C17:0 CoA Isoheptadecanoyl-CoA => 1-isoheptadecanoyl-sn-glycerol 3-phosphate (15-methyl-hexadecanoyl, iso-C17) + CoA in the cytosol. isoheptadecanoyl-glycerol-3-phosphate O-acyltransferase (EC 2.3.1.15), encoded by plsY [WP_010788825.1] or (BATRDET2_RS12370 and BATRDET2_RS15015).
- 1-isoheptadecanoyl-sn-glycerol 3-phosphate (15-methyl-hexadecanoyl, iso-C17) + fa11coa, Iso-C17:0 CoA Isoheptadecanoyl-CoA => CoA + 1,2-diisoheptadecanoyl-sn-glycerol 3-phosphate (15-methyl-hexadecanoyl, iso-C17) in the cytosol. isoheptadecanoyl-1-acylglycerol-3-phosphate O-acyltransferase (EC 2.3.1.51), encoded by AAHT65_RS12060 [WP_003327800.1] or BATRDET2_RS11040.
- CTP + H+ + 1,2-diisoheptadecanoyl-sn-glycerol 3-phosphate (15-methyl-hexadecanoyl, iso-C17) => CDP-1,2-diisoheptadecanoylglycerol (15-methyl-hexadecanoyl, iso-C17) + Diphosphate in the cytosol. isoheptadecanoyl-phosphatidate cytidylyltransferase (EC 2.7.7.41), encoded by WP_003328909.1 or BATRDET2_RS15340.
- CDP-1,2-diisoheptadecanoylglycerol (15-methyl-hexadecanoyl, iso-C17) + Glycerol 3-phosphate => CMP + H+ + Phosphatidylglycerophosphate (15-methyl-hexadecanoyl, iso-C17) in the cytosol. isoheptadecanoyl-CDPdiacylglycerolsn-glycerol-3-phosphate 3-phosphatidyltransferase (EC 2.7.8.5), encoded by pgsA [WP_003328870.1] or BATRDET2_RS15525.
- H2O + Phosphatidylglycerophosphate (15-methyl-hexadecanoyl, iso-C17) => Phosphatidylglycerol (15-methyl-hexadecanoyl, iso-C17) + phosphate in the cytosol. isoheptadecanoyl-Phosphatidylglycerophosphate phosphohydrolase (EC 3.1.3.27), encoded by WP_003325703.1 or AAHT65_RS01945 [WP_003327092.1].
- CDP-1,2-diisoheptadecanoylglycerol (15-methyl-hexadecanoyl, iso-C17) + L-serine => CMP + H+ + Phosphatidylserine (15-methyl-hexadecanoyl, iso-C17) in the cytosol. isoheptadecanoyl-CDPdiacylglycerol-serine O-phosphatidyltransferase (EC 2.7.8.8), encoded by pssA [WP_003327934.1] or BATRDET2_RS11335.
- H+ + Phosphatidylserine (15-methyl-hexadecanoyl, iso-C17) => CO2 + Phosphatidylethanolamine (15-methyl-hexadecanoyl, iso-C17) in the cytosol. isoheptadecanoyl-phosphatidylserine decarboxylase (EC 4.1.1.65), encoded by WP_003327937.1 or BATRDET2_RS11345.
- CTP + Glycerol 3-phosphate + H+ => CDPglycerol + Diphosphate in the cytosol. glycerol-3-phosphate cytidylyltransferase (EC 2.7.7.39), encoded by WP_003327921.1 or WP_003326687.1 or BATRDET2_RS01175 or BATRDET2_RS11285.
- Glycerol 3-phosphate + NAD+ <=> Dihydroxyacetone phosphate + H+ + NADH in the cytosol. Glycerol-3-Phosphate Dehydrogenase (NAD) (EC 1.1.1.94), encoded by BATRDET2_RS14895 or BATRDET2_RS14895.
- Dihydroxyacetone phosphate + H2O => glycerone + phosphate in the cytosol. Alkaline Phosphatase (EC 3.1.3.1), encoded by BATRDET2_RS10955 or WP_003327819.1 or WP_034718108.1 or WP_003327981.1 or BATRDET2_RS10280.
- Acyl coenzyme A + Dihydroxyacetone phosphate <=> 1-acylglycerone 3-phosphate(2-) + CoA + H+ in the cytosol. Acyl-CoA:glycerone-phosphate O-acyltransferase, encoded by metA [WP_003325694.1] or BATRDET2_RS00510.
- Glycerol 3-phosphate + NADP+ => Dihydroxyacetone phosphate + H+ + NADPH in the cytosol. glycerol-3-phosphate dehydrogenase (NADP) (EC 1.1.1.94), encoded by BATRDET2_RS14895 or BATRDET2_RS14895.
- Glycerol 3-phosphate + Ubiquinone-8 => Dihydroxyacetone phosphate + Ubiquinol-8 in the cytosol. glycerol-3-phosphate dehydrogenase (ubiquinone-8) (EC 1.1.99.5), encoded by WP_004429747.1 or WP_003327831.1.
- Glycerol 3-phosphate + Menaquinone 8 => Dihydroxyacetone phosphate + Menaquinol 8 in the cytosol. glycerol-3-phosphate dehydrogenase (menaquinone-8) (EC 1.1.99.5), encoded by BATRDET2_RS10900.
- 2-Demethylmenaquinone 8 + Glycerol 3-phosphate => 2-Demethylmenaquinol 8 + Dihydroxyacetone phosphate in the cytosol. glycerol-3-phosphate dehydrogenase (demethylmenaquinone-8) (EC 1.1.99.5), encoded by BATRDET2_RS10900.
- FAD + Glycerol 3-phosphate => Dihydroxyacetone phosphate + FADH2 in the cytosol. glycerol 3 phosphate dehydrogenase FAD irreversible, encoded by BATRDET2_RS10900 or (WP_004429747.1 or WP_003327831.1).
- CDP-1,2-ditetradecanoylglycerol + L-serine => CMP + H+ + phosphatidylserine (ditetradecanoyl, n-C14:0) in the cytosol. Phosphatidylserine syntase (n-C14:0) (EC 2.7.8.8), encoded by pssA [WP_003327934.1] or BATRDET2_RS11335.
- H+ + phosphatidylserine (ditetradecanoyl, n-C14:0) => CO2 + phosphatidylethanolamine (ditetradecanoyl, n-C14:0) in the cytosol. Phosphatidylserine decarboxylase (n-C14:0) (EC 4.1.1.65), encoded by WP_003327937.1 or BATRDET2_RS11345.
- 1,2-Dianteisopentadecanoyl-sn-glycerol + UDPglucose <=> H+ + Monoglucosyl-1,2 dianteisopentadecanoylglycerol + UDP in the cytosol. anteisopentadecanoyl-UDP-glucosyltransferase (monoglucosyl), encoded by BATRDET2_RS00505 or BATRDET2_RS16540.
- Monoglucosyl-1,2 dianteisopentadecanoylglycerol + UDPglucose <=> Diglucosyl-1,2 dianteisopentadecanoylglycerol + H+ + UDP in the cytosol. anteisopentadecanoyl-UDP-glucosyltransferase (diglucosyl), encoded by BATRDET2_RS16540 or BATRDET2_RS00505.
- Acetyl-CoA + H2O + 2,3,4,5-Tetrahydrodipicolinate <=> N Acetyl L 2 amino 6 oxopimelate + CoA in the cytosol. apolipoprotein N acyl transferase (EC 2.3.1.-), encoded by 720557.3.3570.peg.
- ATP + CoA + Pimelate => AMP + Pimeloyl-CoA + Diphosphate in the cytosol. 6-carboxyhexanoate-CoA ligase (EC 6.2.1.14), no gene assigned.
- CTP + D-Fructose 6-phosphate <=> CDP + D-Fructose 1,6-bisphosphate + H+ in the cytosol. CTP:D-fructose-6-phosphate 1-phosphotransferase, encoded by BATRDET2_RS14495 or BATRDET2_RS18945 or BATRDET2_RS18950 or WP_003328098.1.
- 1,2-Diacyl-sn-glycerol (didodecanoyl, n-C12:0) + ATP => ADP + H+ + 1,2-didodecanoyl-sn-glycerol 3-phosphate in the cytosol. diacylglycerol kinase (n-C12:0) (EC 2.7.1.107), encoded by BATRDET2_RS04270 or AAHT65_RS10620 [WP_003328434.1].
- 1,2-Diacyl-sn-glycerol (ditetradecanoyl, n-C14:0) + ATP => ADP + H+ + 1,2-ditetradecanoyl-sn-glycerol 3-phosphate in the cytosol. diacylglycerol kinase (n-C14:0) (EC 2.7.1.107), encoded by AAHT65_RS10620 [WP_003328434.1] or BATRDET2_RS04270.
- 1,2-Diacyl-sn-glycerol (ditetradec-7-enoyl, n-C14:1) + ATP => ADP + H+ + 1,2-ditetradec-7-enoyl-sn-glycerol 3-phosphate in the cytosol. diacylglycerol kinase (n-C14:1) (EC 2.7.1.107), encoded by AAHT65_RS10620 [WP_003328434.1] or BATRDET2_RS04270.
- 1,2-Diacyl-sn-glycerol (dihexadecanoyl, n-C16:0) + ATP => ADP + H+ + 1,2-dihexadecanoyl-sn-glycerol 3-phosphate in the cytosol. diacylglycerol kinase (n-C16:0) (EC 2.7.1.107), encoded by AAHT65_RS10620 [WP_003328434.1] or BATRDET2_RS04270.
- 1,2-Diacyl-sn-glycerol (dihexadec-9-enoyl, n-C16:1) + ATP => ADP + H+ + 1,2-dihexadec-9-enoyl-sn-glycerol 3-phosphate in the cytosol. diacylglycerol kinase (n-C16:1) (EC 2.7.1.107), encoded by BATRDET2_RS04270 or AAHT65_RS10620 [WP_003328434.1].
- 1,2-Diacyl-sn-glycerol (dioctadecanoyl, n-C18:0) + ATP => ADP + H+ + 1,2-dioctadecanoyl-sn-glycerol 3-phosphate in the cytosol. diacylglycerol kinase (n-C18:0) (EC 2.7.1.107), encoded by AAHT65_RS10620 [WP_003328434.1] or BATRDET2_RS04270.
- 1,2-Diacyl-sn-glycerol (dioctadec-11-enoyl, n-C18:1) + ATP => ADP + H+ + 1,2-dioctadec-11-enoyl-sn-glycerol 3-phosphate in the cytosol. diacylglycerol kinase (n-C18:1) (EC 2.7.1.107), encoded by AAHT65_RS10620 [WP_003328434.1] or BATRDET2_RS04270.
- (2-Aminoethyl)phosphonate + CTP + H+ => CMP-2-aminoethylphosphonate + Diphosphate in the cytosol. Ethanolamine-Phosphate Cytidylyltransferase (EC 2.7.7.14), encoded by BATRDET2_RS04100.
- sn-Glycero-3-phosphocholine + H2O => Choline + Glycerol 3-phosphate + H+ in the cytosol. Glycerophosphodiester Phosphodiesterase (Glycerophosphocholine) (EC 3.1.4.2, 3.1.4.46), encoded by (BATRDET2_RS11080 or WP_003325865.1 or WP_003327908.1 or BATRDET2_RS13825 or WP_003327790.1 or BATRDET2_RS13560) or BATRDET2_RS11240.
- Choline + NADP+ <=> betaine aldehyde + H+ + NADPH in the cytosol. Choline dehydrogenase (NADP), encoded by WP_003327219.1 or WP_003326009.1 or BATRDET2_RS02825 or WP_003327930.1 or WP_003327856.1.
- cholesterol + Phosphatidylcholine => lysophosphatidylcholine + cholesterol ester in the cytosol. Phosphatidylcholine:Sterol O-Acyltransferase (EC 2.3.1.43), encoded by BATRDET2_RS12925 or WP_003328861.1 or WP_003324989.1.
- 2-Acyl-Sn-Glycero-3-Phosphocholine <=> lysophosphatidylcholine in the cytosol. Lysolecithin 2,3-acylmutase, encoded by glmM [WP_003327882.1] or BATRDET2_RS03460.
- 1,2-Dianteisoheptadecanoyl-sn-glycerol + ATP => ADP + H+ + 1,2-dianteisoheptadecanoyl-sn-glycerol 3-phosphate (14-methyl-hexadecanoyl, anteiso-C17) in the cytosol. anteisoheptadecanoyl-Diacylglycerol kinase (EC 2.7.1.107), encoded by BATRDET2_RS04270 or AAHT65_RS10620 [WP_003328434.1].
- 1,2-Dianteisopentadecanoyl-sn-glycerol + ATP => ADP + H+ + 1,2-dianteisopentadecanoyl-sn-glycerol 3-phosphate (12-methyl-tetradecanoyl, anteiso-C15) in the cytosol. anteisopentadecanoyl-Diacylglycerol kinase (EC 2.7.1.107), encoded by AAHT65_RS10620 [WP_003328434.1] or BATRDET2_RS04270.
- 1,2-Diisoheptadecanoyl-sn-glycerol + ATP => ADP + H+ + 1,2-diisoheptadecanoyl-sn-glycerol 3-phosphate (15-methyl-hexadecanoyl, iso-C17) in the cytosol. isoheptadecanoyl-Diacylglycerol kinase (EC 2.7.1.107), encoded by BATRDET2_RS04270 or AAHT65_RS10620 [WP_003328434.1].
- 1,2-Diisohexadecanoyl-sn-glycerol + ATP => ADP + H+ + 1,2-diisohexadecanoyl-sn-glycerol 3-phosphate (14-methyl-pentadecanoyl, iso-C16) in the cytosol. isohexadecanoyl-Diacylglycerol kinase (EC 2.7.1.107), encoded by BATRDET2_RS04270 or AAHT65_RS10620 [WP_003328434.1].
- 1,2-Diisopentadecanoyl-sn-glycerol + ATP => ADP + H+ + 1,2-diisopentadecanoyl-sn-glycerol 3-phosphate (13-methyl-tetradecanoyl, iso-C15) in the cytosol. isopentadecanoyl-Diacylglycerol kinase (EC 2.7.1.107), encoded by BATRDET2_RS04270 or AAHT65_RS10620 [WP_003328434.1].
- 1,2-Diisotetradecanoyl-sn-glycerol + ATP => ADP + H+ + 1,2-diisotetradecanoyl-sn-glycerol 3-phosphate (12-methyl-tridecanoyl, iso-C14) in the cytosol. isotetradecanoyl-Diacylglycerol kinase (EC 2.7.1.107), encoded by AAHT65_RS10620 [WP_003328434.1] or BATRDET2_RS04270.
- 1-Acyl-sn-glycero-3-phosphoethanolamine (n-C12:0) + H2O => laurate + sn-Glycero-3-phosphoethanolamine + H+ in the cytosol. Lysophospholipase L1 (2-acylglycerophosphoethanolamine, n-C12:0) (EC 3.1.1.5), encoded by BATRDET2_RS12795.
- sn-Glycero-3-phosphoethanolamine + H2O => Ethanolamine + Glycerol 3-phosphate + H+ in the cytosol. Glycerophosphodiester phosphodiesterase (Glycerophosphoethanolamine) (EC 3.1.4.46), encoded by (WP_003325865.1 or BATRDET2_RS11080 or BATRDET2_RS13560 or BATRDET2_RS13825 or WP_003327908.1 or WP_003327790.1) or BATRDET2_RS11240.
- 1-Acyl-sn-glycero-3-phosphoethanolamine (n-C14:0) + H2O => sn-Glycero-3-phosphoethanolamine + H+ + tetradecanoate (n-C14:0) in the cytosol. Lysophospholipase L1 (2-acylglycerophosphoethanolamine, n-C14:0) (EC 3.1.1.5), encoded by BATRDET2_RS12795.
- 1-Acyl-sn-glycero-3-phosphoethanolamine (n-C14:1) + H2O => sn-Glycero-3-phosphoethanolamine + H+ + tetradecenoate (n-C14:1) in the cytosol. Lysophospholipase L1 (2-acylglycerophosphoethanolamine, n-C14:1) (EC 3.1.1.5), encoded by BATRDET2_RS12795.
- 1-Acyl-sn-glycero-3-phosphoethanolamine (n-C16:0) + H2O => sn-Glycero-3-phosphoethanolamine + H+ + Hexadecanoate (n-C16:0) in the cytosol. Lysophospholipase L1 (2-acylglycerophosphoethanolamine, n-C16:0) (EC 3.1.1.5), encoded by BATRDET2_RS12795.
- 1-Acyl-sn-glycero-3-phosphoethanolamine (n-C16:1) + H2O => sn-Glycero-3-phosphoethanolamine + H+ + Hexadecenoate (n-C16:1) in the cytosol. Lysophospholipase L1 (2-acylglycerophosphoethanolamine, n-C16:1) (EC 3.1.1.5), encoded by BATRDET2_RS12795.
- 1-Acyl-sn-glycero-3-phosphoethanolamine (n-C18:0) + H2O => sn-Glycero-3-phosphoethanolamine + H+ + octadecanoate (n-C18:0) in the cytosol. Lysophospholipase L1 (2-acylglycerophosphoethanolamine, n-C18:0) (EC 3.1.1.5), encoded by BATRDET2_RS12795.
- 1-Acyl-sn-glycero-3-phosphoethanolamine (n-C18:1) + H2O => sn-Glycero-3-phosphoethanolamine + H+ + octadecenoate (n-C18:1) in the cytosol. Lysophospholipase L1 (2-acylglycerophosphoethanolamine, n-C18:1) (EC 3.1.1.5), encoded by BATRDET2_RS12795.
- 1-Acyl-sn-glycero-3-phosphoglycerol (n-C12:0) + H2O => laurate + Glycerophosphoglycerol + H+ in the cytosol. Lysophospholipase L1 (2-acylglycerophosphoglycerol, n-C12:0) (EC 3.1.1.5), encoded by BATRDET2_RS12795.
- Glycerophosphoglycerol + H2O => Glycerol 3-phosphate + Glycerol + H+ in the cytosol. Glycerophosphodiester phosphodiesterase (Glycerophosphoglycerol) (EC 3.1.4.46), encoded by (WP_003327790.1 or WP_003327908.1 or BATRDET2_RS13825 or BATRDET2_RS13560 or WP_003325865.1 or BATRDET2_RS11080) or BATRDET2_RS11240.
- 1-Acyl-sn-glycero-3-phosphoglycerol (n-C14:0) + H2O => Glycerophosphoglycerol + H+ + tetradecanoate (n-C14:0) in the cytosol. Lysophospholipase L1 (2-acylglycerophosphoglycerol, n-C14:0) (EC 3.1.1.5), encoded by BATRDET2_RS12795.
- 1-Acyl-sn-glycero-3-phosphoglycerol (n-C14:1) + H2O => Glycerophosphoglycerol + H+ + tetradecenoate (n-C14:1) in the cytosol. Lysophospholipase L1 (2-acylglycerophosphoglycerol, n-C14:1) (EC 3.1.1.5), encoded by BATRDET2_RS12795.
- 1-Acyl-sn-glycero-3-phosphoglycerol (n-C16:0) + H2O => Glycerophosphoglycerol + H+ + Hexadecanoate (n-C16:0) in the cytosol. Lysophospholipase L1 (2-acylglycerophosphoglycerol, n-C16:0) (EC 3.1.1.5), encoded by BATRDET2_RS12795.
- 1-Acyl-sn-glycero-3-phosphoglycerol (n-C16:1) + H2O => Glycerophosphoglycerol + H+ + Hexadecenoate (n-C16:1) in the cytosol. Lysophospholipase L1 (2-acylglycerophosphoglycerol, n-C16:1) (EC 3.1.1.5), encoded by BATRDET2_RS12795.
- 1-Acyl-sn-glycero-3-phosphoglycerol (n-C18:0) + H2O => Glycerophosphoglycerol + H+ + octadecanoate (n-C18:0) in the cytosol. Lysophospholipase L1 (2-acylglycerophosphoglycerol, n-C18:0) (EC 3.1.1.5), encoded by BATRDET2_RS12795.
- 1-Acyl-sn-glycero-3-phosphoglycerol (n-C18:1) + H2O => Glycerophosphoglycerol + H+ + octadecenoate (n-C18:1) in the cytosol. Lysophospholipase L1 (2-acylglycerophosphoglycerol, n-C18:1) (EC 3.1.1.5), encoded by BATRDET2_RS12795.
- 2-dodecanoyl-sn-glycerol 3-phosphate + H2O => laurate + Glycerol 3-phosphate + 2 H+ in the cytosol. Lysophospholipase L2 (2-acylglycerophosphotidate, n-C12:0) (EC 3.1.1.5), encoded by BATRDET2_RS12795.
- 2-tetradecanoyl-sn-glycerol 3-phosphate + H2O => Glycerol 3-phosphate + 2 H+ + tetradecanoate (n-C14:0) in the cytosol. Lysophospholipase L2 (2-acylglycerophosphotidate, n-C14:0) (EC 3.1.1.5), encoded by BATRDET2_RS12795.
- 2-tetradec-7-enoyl-sn-glycerol 3-phosphate + H2O => Glycerol 3-phosphate + 2 H+ + tetradecenoate (n-C14:1) in the cytosol. Lysophospholipase L2 (2-acylglycerophosphotidate, n-C14:1) (EC 3.1.1.5), encoded by BATRDET2_RS12795.
- 2-hexadecanoyl-sn-glycerol 3-phosphate + H2O => Glycerol 3-phosphate + 2 H+ + Hexadecanoate (n-C16:0) in the cytosol. Lysophospholipase L2 (2-acylglycerophosphotidate, n-C16:0) (EC 3.1.1.5), encoded by BATRDET2_RS12795.
- 2-hexadec-9-enoyl-sn-glycerol 3-phosphate + H2O => Glycerol 3-phosphate + 2 H+ + Hexadecenoate (n-C16:1) in the cytosol. Lysophospholipase L2 (2-acylglycerophosphotidate, n-C16:1) (EC 3.1.1.5), encoded by BATRDET2_RS12795.
- 2-octadecanoyl-sn-glycerol 3-phosphate + H2O => Glycerol 3-phosphate + 2 H+ + octadecanoate (n-C18:0) in the cytosol. Lysophospholipase L2 (2-acylglycerophosphotidate, n-C18:0) (EC 3.1.1.5), encoded by BATRDET2_RS12795.
- 2-octadec-11-enoyl-sn-glycerol 3-phosphate + H2O => Glycerol 3-phosphate + 2 H+ + octadecenoate (n-C18:1) in the cytosol. Lysophospholipase L2 (2-acylglycerophosphotidate, n-C18:1) (EC 3.1.1.5), encoded by BATRDET2_RS12795.
- 2-Acyl-sn-glycero-3-phosphoethanolamine (n-C12:0) + H2O => laurate + sn-Glycero-3-phosphoethanolamine + H+ in the cytosol. Lysophospholipase L2 (2-acylglycerophosphoethanolamine, n-C12:0) (EC 3.1.1.5), encoded by BATRDET2_RS12795.
- 2-Acyl-sn-glycero-3-phosphoethanolamine (n-C14:0) + H2O => sn-Glycero-3-phosphoethanolamine + H+ + tetradecanoate (n-C14:0) in the cytosol. Lysophospholipase L2 (2-acylglycerophosphoethanolamine, n-C14:0) (EC 3.1.1.5), encoded by BATRDET2_RS12795.
- 2-Acyl-sn-glycero-3-phosphoethanolamine (n-C14:1) + H2O => sn-Glycero-3-phosphoethanolamine + H+ + tetradecenoate (n-C14:1) in the cytosol. Lysophospholipase L2 (2-acylglycerophosphoethanolamine, n-C14:1) (EC 3.1.1.5), encoded by BATRDET2_RS12795.
- 2-Acyl-sn-glycero-3-phosphoethanolamine (n-C16:0) + H2O => sn-Glycero-3-phosphoethanolamine + H+ + Hexadecanoate (n-C16:0) in the cytosol. Lysophospholipase L2 (2-acylglycerophosphoethanolamine, n-C16:0) (EC 3.1.1.5), encoded by BATRDET2_RS12795.
- 2-Acyl-sn-glycero-3-phosphoethanolamine (n-C16:1) + H2O => sn-Glycero-3-phosphoethanolamine + H+ + Hexadecenoate (n-C16:1) in the cytosol. Lysophospholipase L2 (2-acylglycerophosphoethanolamine, n-C16:1) (EC 3.1.1.5), encoded by BATRDET2_RS12795.
- 2-Acyl-sn-glycero-3-phosphoethanolamine (n-C18:0) + H2O => sn-Glycero-3-phosphoethanolamine + H+ + octadecanoate (n-C18:0) in the cytosol. Lysophospholipase L2 (2-acylglycerophosphoethanolamine, n-C18:0) (EC 3.1.1.5), encoded by BATRDET2_RS12795.
- 2-Acyl-sn-glycero-3-phosphoethanolamine (n-C18:1) + H2O => sn-Glycero-3-phosphoethanolamine + H+ + octadecenoate (n-C18:1) in the cytosol. Lysophospholipase L2 (2-acylglycerophosphoethanolamine, n-C18:1) (EC 3.1.1.5), encoded by BATRDET2_RS12795.
- 2-Acyl-sn-glycero-3-phosphoglycerol (n-C12:0) + H2O => laurate + Glycerophosphoglycerol + H+ in the cytosol. Lysophospholipase L2 (2-acylglycerophosphoglycerol, n-C12:0) (EC 3.1.1.5), encoded by BATRDET2_RS12795.
- 2-Acyl-sn-glycero-3-phosphoglycerol (n-C14:0) + H2O => Glycerophosphoglycerol + H+ + tetradecanoate (n-C14:0) in the cytosol. Lysophospholipase L2 (2-acylglycerophosphoglycerol, n-C14:0) (EC 3.1.1.5), encoded by BATRDET2_RS12795.
- 2-Acyl-sn-glycero-3-phosphoglycerol (n-C14:1) + H2O => Glycerophosphoglycerol + H+ + tetradecenoate (n-C14:1) in the cytosol. Lysophospholipase L2 (2-acylglycerophosphoglycerol, n-C14:1) (EC 3.1.1.5), encoded by BATRDET2_RS12795.
- 2-Acyl-sn-glycero-3-phosphoglycerol (n-C16:0) + H2O => Glycerophosphoglycerol + H+ + Hexadecanoate (n-C16:0) in the cytosol. Lysophospholipase L2 (2-acylglycerophosphoglycerol, n-C16:0) (EC 3.1.1.5), encoded by BATRDET2_RS12795.
- 2-Acyl-sn-glycero-3-phosphoglycerol (n-C16:1) + H2O => Glycerophosphoglycerol + H+ + Hexadecenoate (n-C16:1) in the cytosol. Lysophospholipase L2 (2-acylglycerophosphoglycerol, n-C16:1) (EC 3.1.1.5), encoded by BATRDET2_RS12795.
- 2-Acyl-sn-glycero-3-phosphoglycerol (n-C18:0) + H2O => Glycerophosphoglycerol + H+ + octadecanoate (n-C18:0) in the cytosol. Lysophospholipase L2 (2-acylglycerophosphoglycerol, n-C18:0) (EC 3.1.1.5), encoded by BATRDET2_RS12795.
- 2-Acyl-sn-glycero-3-phosphoglycerol (n-C18:1) + H2O => Glycerophosphoglycerol + H+ + octadecenoate (n-C18:1) in the cytosol. Lysophospholipase L2 (2-acylglycerophosphoglycerol, n-C18:1) (EC 3.1.1.5), encoded by BATRDET2_RS12795.
- N-methylethanolaminium phosphate(1-) + CTP + H+ <=> CDP-N-methylethanolamine + Diphosphate in the cytosol. CTP:N-methylethanolamine-phosphate cytidylyltransferase, encoded by WP_003328313.1 or BATRDET2_RS08935.
- CTP + O-phosphonatoethanaminium(1-) + H+ => CDP-ethanolamine(1-) + Diphosphate in the cytosol. Phosphoethanolamine Cytidyltransferase (EC 2.7.7.14), encoded by BATRDET2_RS04100.
- 1-alkyl 2-acylglycerol + CDP-ethanolamine(1-) + H+ => 1-alkyl 2-acylglycerol 3-phosphoethanolamine + CMP + H2O in the cytosol. Alkyl Acylglycerol Phosphoethanolamine Transferase, encoded by WP_003329057.1 or BATRDET2_RS17485.